A KEGG organism pathway
Organism: Paraburkholderia sp. SOS3 (Prokaryotes > Bacteria > Betaproteobacteria > Paraburkholderia)
Genes are placed on KEGG's reference pathway by orthology. The organism may not use every step.
Only part of this genome's gene assignments is listed here. (part 2 of 3)

Further reactions:
- (2R)-3-Sulfolactate <=> 3-Sulfopyruvate. (2R)-3-Sulfolactate + NAD+ <=> 3-Sulfopyruvate + NADH + H+ (R07136, EC 1.1.1.37). Catalysed by malate dehydrogenase: BTO02_20635.
- D-Galactonate <=> 2-Dehydro-3-deoxy-D-galactonate. D-Galactonate <=> 2-Dehydro-3-deoxy-D-galactonate + H2O (R03033, EC 4.2.1.6). Catalysed by galactonate dehydratase: BTO02_03280.
- L-Aspartate <=> 4-Phospho-L-aspartate. ATP + L-Aspartate <=> ADP + 4-Phospho-L-aspartate (R00480, EC 2.7.2.4). Catalysed by aspartate kinase: BTO02_09440.
- 4-Phospho-L-aspartate <=> L-Aspartate 4-semialdehyde. L-Aspartate 4-semialdehyde + Orthophosphate + NADP+ <=> 4-Phospho-L-aspartate + NADPH + H+ (R02291, EC 1.2.1.11). Catalysed by aspartate-semialdehyde dehydrogenase: BTO02_20510.
- L-Ribulose 5-phosphate <=> D-Xylulose 5-phosphate (R05850, EC 5.1.3.4). Catalysed by L-ribulose-5-phosphate 4-epimerase: araD (BTO02_25105).
- 3-Oxopropanoate <=> Acetyl-CoA. 3-Oxopropanoate + CoA + NAD+ <=> Acetyl-CoA + CO2 + NADH + H+ (R00705, EC 1.2.1.18, 1.2.1.27). Catalysed by malonate-semialdehyde dehydrogenase (acetylating) / methylmalonate-semialdehyde dehydrogenase: BTO02_00590, BTO02_26080.
- 3-Oxopropanoate <=> Acetyl-CoA. 3-Oxopropanoate + CoA + NADP+ <=> Acetyl-CoA + CO2 + NADPH + H+ (R00706, EC 1.2.1.18). Catalysed by malonate-semialdehyde dehydrogenase (acetylating) / methylmalonate-semialdehyde dehydrogenase: BTO02_00590, BTO02_26080.
- D-Fructose 6-phosphate <=> D-Fructose 1,6-bisphosphate. ATP + D-Fructose 6-phosphate <=> ADP + D-Fructose 1,6-bisphosphate (R00756, EC 2.7.1.11). Catalysed by 6-phosphofructokinase 2: BTO02_28595.
- (S)-Malate <=> Pyruvate + CO2. (S)-Malate + NADP+ <=> Pyruvate + CO2 + NADPH + H+ (R00216, EC 1.1.1.40). Catalysed by malate dehydrogenase (oxaloacetate-decarboxylating)(NADP+): BTO02_05550, BTO02_17955, BTO02_19345, BTO02_22555.
- Sulfate <=> Adenylyl sulfate. ATP + Sulfate <=> Diphosphate + Adenylyl sulfate (R00529, EC 2.7.7.4). Catalysed by sulfate adenylyltransferase subunit 1: BTO02_07455; sulfate adenylyltransferase subunit 2: BTO02_07450.
- 3'-Phosphoadenylyl sulfate <=> Sulfite. Thioredoxin + 3'-Phosphoadenylyl sulfate <=> Thioredoxin disulfide + Sulfite + Adenosine 3',5'-bisphosphate (R02021, EC 1.8.4.8). Catalysed by phosphoadenosine phosphosulfate reductase: BTO02_07445.
- Sulfite <=> Hydrogen sulfide. Hydrogen sulfide + 3 NADP+ + 3 H2O <=> Sulfite + 3 NADPH + 3 H+ (R00858, EC 1.8.1.2). Catalysed by sulfite reductase (NADPH) hemoprotein beta-component: BTO02_07435.
- 2-Oxo-2,3-dihydrofuran-5-acetate <=> 3-Oxoadipate. 2-Oxo-2,3-dihydrofuran-5-acetate + H2O <=> 3-Oxoadipate (R02991, EC 3.1.1.24). Catalysed by 3-oxoadipate enol-lactonase: BTO02_02185, BTO02_29065, BTO02_30370.
- Methanol <=> Formaldehyde. Methanol + 2 Ferricytochrome cL <=> Formaldehyde + 2 Ferrocytochrome cL + 2 H+ (R01146, EC 1.1.2.10). Catalysed by lanthanide-dependent methanol dehydrogenase: BTO02_24150.
- Thiosulfate <=> Sulfate. Thiosulfate + 5 H2O + 8 Ferricytochrome c <=> 2 Sulfate + 8 Ferrocytochrome c + 10 H+ (R10151). Catalysed by sulfane dehydrogenase subunit SoxC: BTO02_28380; S-disulfanyl-L-cysteine oxidoreductase SoxD: BTO02_28375.
- Anthranilate <=> Catechol. Anthranilate + Oxygen + NADH + H+ <=> Catechol + Ammonia + CO2 + NAD+ (R00823, EC 1.14.12.1). Catalysed by anthranilate 1,2-dioxygenase large subunit: BTO02_23405; anthranilate 1,2-dioxygenase small subunit: BTO02_23410.
- Anthranilate <=> Catechol. Anthranilate + Oxygen + NADPH + H+ <=> Catechol + Ammonia + CO2 + NADP+ (R00825, EC 1.14.12.1). Catalysed by anthranilate 1,2-dioxygenase large subunit: BTO02_23405; anthranilate 1,2-dioxygenase small subunit: BTO02_23410.
- Acetaldehyde <=> Acetate. Acetaldehyde + NAD+ + H2O <=> Acetate + NADH + H+ (R00710, EC 1.2.1.3). Catalysed by aldehyde dehydrogenase (NAD+): BTO02_05855, BTO02_06860, BTO02_07740, BTO02_07880, BTO02_10215, BTO02_10260, BTO02_10455, BTO02_17310, BTO02_21265, BTO02_27055, BTO02_32265.
- Acetaldehyde <=> Acetate. Acetaldehyde + NADP+ + H2O <=> Acetate + NADPH + H+ (R00711, EC 1.2.1.-). Catalysed by aldehyde dehydrogenase: BTO02_01050.
- Glycolaldehyde <=> Glycolate. Glycolaldehyde + NAD+ + H2O <=> Glycolate + NADH + H+ (R01333, EC 1.2.1.21). Catalysed by lactaldehyde dehydrogenase / glycolaldehyde dehydrogenase: BTO02_06665.
- Glycolate <=> Glyoxylate. Glycolate + NADP+ <=> Glyoxylate + NADPH + H+ (R00465, EC 1.1.1.79). Catalysed by glyoxylate/hydroxypyruvate/2-ketogluconate reductase: BTO02_10580, BTO02_15350; glyoxylate/hydroxypyruvate reductase: BTO02_01955, BTO02_10175.
- Glycolate <=> Glyoxylate. Glycolate + Oxygen <=> Glyoxylate + Hydrogen peroxide (R00475, EC 1.1.3.15). Catalysed by glycolate dehydrogenase FAD-linked subunit: BTO02_17545, BTO02_26545; glycolate dehydrogenase FAD-binding subunit: BTO02_17550, BTO02_26550; glycolate dehydrogenase iron-sulfur subunit: BTO02_17555, BTO02_26555.
- Glycolate <=> Glyoxylate. Glycolate + Acceptor <=> Glyoxylate + Reduced acceptor (R00476, EC 1.1.99.14). Catalysed by glycolate dehydrogenase FAD-linked subunit: BTO02_17545, BTO02_26545; glycolate dehydrogenase FAD-binding subunit: BTO02_17550, BTO02_26550; glycolate dehydrogenase iron-sulfur subunit: BTO02_17555, BTO02_26555.
- Glycolate <=> Glyoxylate. Glycolate + NAD+ <=> Glyoxylate + NADH + H+ (R00717, EC 1.1.1.26). Catalysed by glyoxylate reductase: BTO02_04600.
- Fumarate + Acetoacetate <=> 4-Fumarylacetoacetate. Acetoacetate + Fumarate <=> 4-Fumarylacetoacetate + H2O (R01364, EC 3.7.1.2). Catalysed by fumarylacetoacetase: BTO02_17010, BTO02_21040; fumarylacetoacetate (FAA) hydrolase: BTO02_02200.
- (S)-Malate <=> Glyoxylate. (S)-Malate + CoA <=> Acetyl-CoA + H2O + Glyoxylate (R00472, EC 2.3.3.9). Catalysed by malate synthase: BTO02_06675, BTO02_09620.
- Pyruvate <=> Phosphoenolpyruvate. ATP + Pyruvate <=> ADP + Phosphoenolpyruvate (R00200, EC 2.7.1.40). Catalysed by pyruvate kinase: BTO02_03510.
- Phosphoenolpyruvate <=> 3-Phosphonopyruvate (R00661, EC 5.4.2.9). Catalysed by phosphoenolpyruvate phosphomutase: BTO02_27435.
- 3-Phosphonopyruvate <=> Phosphonoacetaldehyde. 3-Phosphonopyruvate <=> Phosphonoacetaldehyde + CO2 (R04053, EC 4.1.1.82). Catalysed by phosphonopyruvate decarboxylase: BTO02_27440.
- Phosphonoacetate <=> Acetate. Phosphonoacetate + H2O <=> Acetate + Orthophosphate (R00318, EC 3.11.1.2). Catalysed by phosphonoacetate hydrolase: BTO02_27725.
- Pyruvate <=> Acetyl-CoA. Pyruvate + CoA + NAD+ <=> Acetyl-CoA + CO2 + NADH + H+ (R00209, EC 1.2.1.104). Catalysed by pyruvate dehydrogenase E1 component: BTO02_09010, BTO02_11840; dihydrolipoyl dehydrogenase: BTO02_09020, BTO02_13295, BTO02_31100; pyruvate dehydrogenase E2 component (dihydrolipoyllysine-residue acetyltransferase): BTO02_09015, BTO02_32410.
- Pyruvate + Succinate semialdehyde <=> 2,4-Dihydroxyhept-2-enedioate. Succinate semialdehyde + Pyruvate <=> 2,4-Dihydroxyhept-2-enedioate (R01647, EC 4.1.2.52). Catalysed by 4-hydroxy-2-oxoheptanedioate aldolase: BTO02_22620, BTO02_30405.
- Succinate semialdehyde <=> Succinate. Succinate semialdehyde + NAD+ + H2O <=> Succinate + NADH + H+ (R00713, EC 1.2.1.16). Catalysed by succinate-semialdehyde dehydrogenase / glutarate-semialdehyde dehydrogenase: gabD, BTO02_11480, BTO02_25070.
- Succinate semialdehyde <=> Succinate. Succinate semialdehyde + NADP+ + H2O <=> Succinate + NADPH + H+ (R00714, EC 1.2.1.16, 1.2.1.79). Catalysed by succinate-semialdehyde dehydrogenase / glutarate-semialdehyde dehydrogenase: gabD, BTO02_11480, BTO02_25070.
- (S)-3-Hydroxybutanoyl-CoA <=> Acetoacetyl-CoA. (S)-3-Hydroxybutanoyl-CoA + NADP+ <=> Acetoacetyl-CoA + NADPH + H+ (R01976, EC 1.1.1.157). Catalysed by 3-hydroxybutyryl-CoA dehydrogenase: BTO02_14255.
- Oxaloacetate <=> Phosphoenolpyruvate. GTP + Oxaloacetate <=> GDP + Phosphoenolpyruvate + CO2 (R00431, EC 4.1.1.32). Catalysed by phosphoenolpyruvate carboxykinase (GTP): BTO02_01130.
- Oxaloacetate <=> Phosphoenolpyruvate. ITP + Oxaloacetate <=> IDP + Phosphoenolpyruvate + CO2 (R00726, EC 4.1.1.32). Catalysed by phosphoenolpyruvate carboxykinase (GTP): BTO02_01130.
- L-Glutamate <=> L-Glutamine. 2 L-Glutamate + NADP+ <=> L-Glutamine + 2-Oxoglutarate + NADPH + H+ (R00114, EC 1.4.1.13). Catalysed by glutamate synthase (NADPH) large chain: BTO02_18885; glutamate synthase (NADPH) small chain: gltD.
- L-Glutamate <=> 2-Oxoglutarate. L-Glutamate + NAD+ + H2O <=> 2-Oxoglutarate + Ammonia + NADH + H+ (R00243, EC 1.4.1.2, 1.4.1.3). Catalysed by glutamate dehydrogenase (NAD(P)+): BTO02_17815; glutamate dehydrogenase: BTO02_32370.
- 2-Oxoglutarate <=> Succinyl-CoA. 2-Oxoglutarate + CoA + NAD+ <=> Succinyl-CoA + CO2 + NADH + H+ (R08549, EC 1.2.1.105). Catalysed by 2-oxoglutarate dehydrogenase E1 component: BTO02_13305; dihydrolipoyl dehydrogenase: BTO02_09020, BTO02_13295, BTO02_31100; 2-oxoglutarate dehydrogenase E2 component (dihydrolipoamide succinyltransferase): BTO02_13300.
- L-Glutamate <=> 4-Aminobutanoate. L-Glutamate <=> 4-Aminobutanoate + CO2 (R00261, EC 4.1.1.15). Catalysed by glutamate decarboxylase: BTO02_29835.
- 4-Aminobutanoate <=> Succinate semialdehyde. 4-Aminobutanoate + 2-Oxoglutarate <=> Succinate semialdehyde + L-Glutamate (R01648, EC 2.6.1.19). Catalysed by 4-aminobutyrate aminotransferase: BTO02_29085.
- L-Glutamate <=> L-Glutamyl-tRNA(Glu). tRNA(Glu) + L-Glutamate + ATP <=> L-Glutamyl-tRNA(Glu) + Diphosphate + AMP (R05578, EC 6.1.1.17). Catalysed by glutamyl-tRNA synthetase: BTO02_09490.
- L-Glutamyl-tRNA(Glu) <=> (S)-4-Amino-5-oxopentanoate. L-Glutamyl-tRNA(Glu) + NADPH + H+ <=> (S)-4-Amino-5-oxopentanoate + tRNA(Glu) + NADP+ (R04109, EC 1.2.1.70). Catalysed by glutamyl-tRNA reductase: BTO02_18580.
- (S)-4-Amino-5-oxopentanoate <=> 5-Aminolevulinate. 5-Aminolevulinate <=> (S)-4-Amino-5-oxopentanoate (R02272, EC 5.4.3.8). Catalysed by glutamate-1-semialdehyde 2,1-aminomutase: BTO02_05210.
- 5-Aminolevulinate <=> Porphobilinogen. 2 5-Aminolevulinate <=> Porphobilinogen + 2 H2O (R00036, EC 4.2.1.24). Catalysed by porphobilinogen synthase: BTO02_18990.
- Porphobilinogen <=> Hydroxymethylbilane. 4 Porphobilinogen + H2O <=> Hydroxymethylbilane + 4 Ammonia (R00084, EC 2.5.1.61). Catalysed by hydroxymethylbilane synthase: BTO02_07855.
- Hydroxymethylbilane <=> Uroporphyrinogen III. Hydroxymethylbilane <=> Uroporphyrinogen III + H2O (R03165, EC 4.2.1.75). Catalysed by uroporphyrinogen III methyltransferase / synthase: BTO02_07860.
- Uroporphyrinogen III <=> Precorrin 2. 2 S-Adenosyl-L-methionine + Uroporphyrinogen III <=> 2 S-Adenosyl-L-homocysteine + Precorrin 2 (R03194, EC 2.1.1.107). Catalysed by uroporphyrin-III C-methyltransferase: BTO02_07460; uroporphyrinogen III methyltransferase / synthase: BTO02_07860.
- Isocitrate <=> Glyoxylate. Isocitrate <=> Succinate + Glyoxylate (R00479, EC 4.1.3.1). Catalysed by isocitrate/methylisocitrate lyase: BTO02_09635.
- 3-Phospho-D-glycerate <=> 3-Phosphonooxypyruvate. 3-Phospho-D-glycerate + NAD+ <=> 3-Phosphonooxypyruvate + NADH + H+ (R01513, EC 1.1.1.95). Catalysed by D-3-phosphoglycerate dehydrogenase / 2-oxoglutarate reductase: BTO02_01125, BTO02_26580.
- Glycerone phosphate <=> Methylglyoxal. Glycerone phosphate <=> Methylglyoxal + Orthophosphate (R01016, EC 4.2.3.3). Catalysed by methylglyoxal synthase: BTO02_14560.
- D-Fructose 6-phosphate <=> D-Erythrose 4-phosphate. D-Fructose 6-phosphate + Orthophosphate <=> Acetyl phosphate + D-Erythrose 4-phosphate + H2O (R00761, EC 4.1.2.22). Catalysed by xylulose-5-phosphate/fructose-6-phosphate phosphoketolase: BTO02_06660.
- D-Ribose 5-phosphate <=> 5-Phospho-alpha-D-ribose 1-diphosphate. ATP + D-Ribose 5-phosphate <=> AMP + 5-Phospho-alpha-D-ribose 1-diphosphate (R01049, EC 2.7.6.1). Catalysed by ribose-phosphate pyrophosphokinase: BTO02_02660.
- Delta1-Piperideine-2-carboxylate <=> L-Pipecolate. L-Pipecolate + NAD+ <=> Delta1-Piperideine-2-carboxylate + NADH + H+ (R02201, EC 1.5.1.1). Catalysed by 1-piperideine-2-carboxylate/1-pyrroline-2-carboxylate reductase [NAD(P)H]: BTO02_28190.
- L-Serine <=> O-Acetyl-L-serine. L-Serine + Acetyl-CoA <=> O-Acetyl-L-serine + CoA (R00586, EC 2.3.1.30). Catalysed by serine O-acetyltransferase: BTO02_09395, BTO02_23165, BTO02_30090.
- L-Serine <=> 5,10-Methylenetetrahydromethanopterin. L-Serine + 5,6,7,8-Tetrahydromethanopterin <=> 5,10-Methylenetetrahydromethanopterin + Glycine + H2O (R09099, EC 2.1.2.1). Catalysed by glycine hydroxymethyltransferase: glyA.
- 5,10-Methylenetetrahydromethanopterin <=> 5,10-Methenyltetrahydromethanopterin. 5,10-Methylenetetrahydromethanopterin + NADP+ <=> 5,10-Methenyltetrahydromethanopterin + NADPH (R08059, EC 1.5.1.-). Catalysed by methylene-tetrahydromethanopterin dehydrogenase: BTO02_24135.
- 2-Phospho-D-glycerate <=> 3-Phospho-D-glycerate (R01518, EC 5.4.2.11). Catalysed by 2,3-bisphosphoglycerate-dependent phosphoglycerate mutase: gpmA (BTO02_02415); 2,3-bisphosphoglycerate-dependent phosphoglycerate mutase: BTO02_17735.
- alpha-D-Glucose 6-phosphate <=> beta-D-Fructose 6-phosphate (R02740, EC 5.3.1.9). Catalysed by glucose-6-phosphate isomerase: BTO02_12210.
- 4-Maleylacetoacetate <=> 4-Fumarylacetoacetate (R03181, EC 5.2.1.2). Catalysed by maleylacetoacetate isomerase: BTO02_02620, BTO02_21100.
- Benzene-1,2,4-triol <=> 2-Maleylacetate. Benzene-1,2,4-triol + Oxygen <=> 2-Maleylacetate (R03891, EC 1.13.11.37). Catalysed by hydroxyquinol 1,2-dioxygenase: BTO02_06690.
- Benzene-1,2,4-triol <=> 3-Hydroxy-cis,cis-muconate. Benzene-1,2,4-triol + Oxygen <=> 3-Hydroxy-cis,cis-muconate (R04061, EC 1.13.11.37). Catalysed by hydroxyquinol 1,2-dioxygenase: BTO02_06690.
- 2,5-Dihydroxybenzoate <=> Maleylpyruvate. 2,5-Dihydroxybenzoate + Oxygen <=> Maleylpyruvate (R02656, EC 1.13.11.4). Catalysed by gentisate 1,2-dioxygenase: BTO02_04555.
- 3-Fumarylpyruvate <=> Fumarate + Pyruvate. 3-Fumarylpyruvate + H2O <=> Fumarate + Pyruvate (R01085, EC 3.7.1.20). Catalysed by fumarylpyruvate hydrolase: BTO02_02615, BTO02_31290.
- 4-Hydroxybenzoate <=> Phenol. 4-Hydroxybenzoate <=> Phenol + CO2 (R01238, EC 4.1.1.61). Catalysed by flavin prenyltransferase: BTO02_04565, BTO02_18600, BTO02_21025, BTO02_23390, BTO02_30400.
- 3,4-Dihydroxybenzoate <=> 4-Carboxy-2-hydroxymuconate semialdehyde. 3,4-Dihydroxybenzoate + Oxygen <=> 4-Carboxy-2-hydroxymuconate semialdehyde (R01632, EC 1.13.11.8). Catalysed by protocatechuate 4,5-dioxygenase, alpha chain: BTO02_23045; protocatechuate 4,5-dioxygenase, beta chain: BTO02_23050.
- Formate <=> CO2. Formate + NAD+ <=> H+ + CO2 + NADH (R00519, EC 1.17.1.9). Catalysed by formate dehydrogenase major subunit: BTO02_15770, BTO02_24745, BTO02_24750; formate dehydrogenase iron-sulfur subunit: BTO02_15765, BTO02_24755; formate dehydrogenase subunit delta: BTO02_15775; formate dehydrogenase subunit gamma: BTO02_15760, BTO02_24760.
- Formylmethanofuran <=> Formate. Formylmethanofuran + H2O <=> Formate + Methanofuran (R08060, EC 1.2.7.12). Catalysed by formylmethanofuran dehydrogenase subunit A: BTO02_23525; formylmethanofuran dehydrogenase subunit B: BTO02_23530; formylmethanofuran dehydrogenase subunit C: BTO02_23515.
- S-(Hydroxymethyl)glutathione <=> S-Formylglutathione. S-(Hydroxymethyl)glutathione + NAD+ <=> S-Formylglutathione + NADH + H+ (R06983, EC 1.1.1.284). Catalysed by S-(hydroxymethyl)glutathione dehydrogenase / alcohol dehydrogenase: BTO02_03615.
- S-Formylglutathione <=> Formate. S-Formylglutathione + H2O <=> Formate + Glutathione (R00527, EC 3.1.2.12). Catalysed by S-formylglutathione hydrolase: BTO02_03620.
- Formaldehyde <=> 5,10-Methylenetetrahydromethanopterin. 5,6,7,8-Tetrahydromethanopterin + Formaldehyde <=> 5,10-Methylenetetrahydromethanopterin + H2O (R08058, EC 4.2.1.147). Catalysed by 5,6,7,8-tetrahydromethanopterin hydro-lyase: BTO02_24110.
- 4-Cresol <=> 4-Hydroxybenzaldehyde. 4-Cresol + 4 Oxidized azurin + H2O <=> 4-Hydroxybenzaldehyde + 4 Reduced azurin + 4 H+ (R02675, EC 1.17.9.1). Catalysed by 4-cresol dehydrogenase (hydroxylating) flavoprotein subunit: BTO02_13235.
- D-Gluconic acid <=> 6-Phospho-D-gluconate. ATP + D-Gluconic acid <=> ADP + 6-Phospho-D-gluconate (R01737, EC 2.7.1.12). Catalysed by gluconokinase: BTO02_17830.
- D-Gluconic acid <=> 2-Keto-D-gluconic acid. D-Gluconic acid + NADP+ <=> 2-Keto-D-gluconic acid + NADPH + H+ (R01739, EC 1.1.1.215). Catalysed by glyoxylate/hydroxypyruvate/2-ketogluconate reductase: BTO02_10580, BTO02_15350.
- D-Gluconic acid <=> 2-Keto-D-gluconic acid. D-Gluconic acid + FAD <=> 2-Keto-D-gluconic acid + FADH2 (R01741, EC 1.1.99.3). Catalysed by gluconate 2-dehydrogenase alpha chain: BTO02_08205; gluconate 2-dehydrogenase gamma chain: BTO02_08200; gluconate 2-dehydrogenase (acceptor) , cytochrome c subunit: BTO02_08210, BTO02_30925.
- L-Aspartate 4-semialdehyde <=> (2S,4S)-4-Hydroxy-2,3,4,5-tetrahydrodipicolinate. L-Aspartate 4-semialdehyde + Pyruvate <=> (2S,4S)-4-Hydroxy-2,3,4,5-tetrahydrodipicolinate + H2O (R10147, EC 4.3.3.7). Catalysed by 4-hydroxy-tetrahydrodipicolinate synthase: BTO02_09225, BTO02_16675, BTO02_23995.
- 5-Hydroxyectoine <=> (2S,3S)-2-Acetamido-3-hydroxy-4-aminobutyrate. 5-Hydroxyectoine + H2O <=> (2S,3S)-2-Acetamido-3-hydroxy-4-aminobutyrate (R13638, EC 3.5.4.44). Catalysed by ectoine hydrolase: BTO02_06320, BTO02_27255.
- (2S,3S)-2-Acetamido-3-hydroxy-4-aminobutyrate <=> 4-Amino-L-allothreonine. (2S,3S)-2-Acetamido-3-hydroxy-4-aminobutyrate + H2O <=> 4-Amino-L-allothreonine + Acetate (R13639, EC 3.5.1.125). Catalysed by N2-acetyl-L-2,4-diaminobutanoate deacetylase: BTO02_27260.
- Pimeloyl-CoA <=> 6-Carboxyhex-2-enoyl-CoA. Pimeloyl-CoA + NAD+ <=> 6-Carboxyhex-2-enoyl-CoA + NADH + H+ (R05311, EC 1.3.1.62). Catalysed by pimeloyl-CoA dehydrogenase large subunit: BTO02_14285; pimeloyl-CoA dehydrogenase small subunit: BTO02_14280.
- 3-Hydroxypimeloyl-CoA <=> 3-Oxopimeloyl-CoA. 3-Hydroxypimeloyl-CoA + NAD+ <=> 3-Oxopimeloyl-CoA + NADH + H+ (R05305, EC 1.1.1.35). Catalysed by 3-hydroxyacyl-CoA dehydrogenase: BTO02_03035, BTO02_12140.
- 3-Oxopimeloyl-CoA <=> Glutaryl-CoA. 3-Oxopimeloyl-CoA + CoA <=> Glutaryl-CoA + Acetyl-CoA (R05586, EC 2.3.1.16). Catalysed by acetyl-CoA acyltransferase: BTO02_03040.
- Xanthine <=> Urate. Xanthine + NAD+ + H2O <=> Urate + NADH + H+ (R02103, EC 1.17.1.4). Catalysed by xanthine dehydrogenase YagR molybdenum-binding subunit: BTO02_10330, BTO02_10860, BTO02_27525, BTO02_29760; xanthine dehydrogenase YagS FAD-binding subunit: BTO02_10325, BTO02_10855, BTO02_27530, BTO02_29765; xanthine dehydrogenase small subunit: BTO02_15840, BTO02_16960; xanthine dehydrogenase large subunit: BTO02_15845, BTO02_16955; xanthine dehydrogenase YagT iron-sulfur-binding subunit: BTO02_29770.
- 5-Hydroxyisourate <=> 5-Hydroxy-2-oxo-4-ureido-2,5-dihydro-1H-imidazole-5-carboxylate. 5-Hydroxyisourate + H2O <=> 5-Hydroxy-2-oxo-4-ureido-2,5-dihydro-1H-imidazole-5-carboxylate (R06601, EC 3.5.2.17). Catalysed by 5-hydroxyisourate hydrolase: BTO02_10425.
- (S)-Allantoin <=> Allantoate. (S)-Allantoin + H2O <=> Allantoate (R02425, EC 3.5.2.5). Catalysed by allantoinase: BTO02_10400.
- Allantoate <=> (S)-Ureidoglycolate + Urea. Allantoate + H2O <=> (S)-Ureidoglycolate + Urea (R02422, EC 3.5.3.4). Catalysed by allantoicase: BTO02_10410, BTO02_29465.
- Urea <=> HCO3- + Ammonia. Urea + 2 H2O <=> HCO3- + 2 Ammonia (R13420, EC 3.5.1.5). Catalysed by urease subunit alpha: BTO02_07320; urease subunit beta: BTO02_07325; urease subunit gamma: BTO02_07330.
- Ammonia <=> L-Glutamine. ATP + L-Glutamate + Ammonia <=> ADP + Orthophosphate + L-Glutamine (R00253, EC 6.3.1.2). Catalysed by glutamine synthetase: BTO02_08905, BTO02_29025, BTO02_32005.
- Acrylic acid <=> Propenoyl-CoA. Acetyl-CoA + Acrylic acid <=> Acetate + Propenoyl-CoA (R05509, EC 2.8.3.12). Catalysed by glutaconate CoA-transferase, subunit A: BTO02_33025; glutaconate CoA-transferase, subunit B: BTO02_33020.
- Acrylic acid <=> Acrylamide. Acrylic acid + Ammonia <=> Acrylamide + H2O (R05551, EC 3.5.1.4). Catalysed by amidase: BTO02_01530, amiE (BTO02_05650), amiE (BTO02_25220), BTO02_25870, BTO02_26740, BTO02_29190, BTO02_29195, BTO02_30655.
- Acrylamide <=> Acrylonitrile. Acrylamide <=> Acrylonitrile + H2O (R05379, EC 4.2.1.84). Catalysed by nitrile hydratase subunit alpha: BTO02_11125, BTO02_23870; nitrile hydratase subunit beta: BTO02_11130, BTO02_23865.
- Sulfite <=> Sulfate. Sulfite + Quinone + H2O <=> Sulfate + Hydroquinone (R11487, EC 1.8.5.6). Catalysed by sulfite dehydrogenase (quinone) subunit SoeA: BTO02_21375; sulfite dehydrogenase (quinone) subunit SoeC: BTO02_21365.
- O-Succinyl-L-homoserine + Hydrogen sulfide <=> L-Homocysteine + Succinate (R01288, EC 2.5.1.-). Catalysed by O-succinylhomoserine sulfhydrylase: BTO02_20445.
- 3-Oxoadipate <=> 3-Oxoadipyl-CoA. Succinyl-CoA + 3-Oxoadipate <=> Succinate + 3-Oxoadipyl-CoA (R02990, EC 2.8.3.6). Catalysed by 3-oxoadipate CoA-transferase, alpha subunit: BTO02_23180; 3-oxoadipate CoA-transferase, beta subunit: BTO02_23185.
- Methanethiol <=> Hydrogen sulfide. Methanethiol + Oxygen + H2O <=> Hydrogen sulfide + Formaldehyde + Hydrogen peroxide (R01851, EC 1.8.3.4). Catalysed by methanethiol oxidase: BTO02_21495.
- Thiosulfate <=> Sulfite. Thiosulfate + Cyanide ion <=> Sulfite + Thiocyanate (R01931, EC 2.8.1.1). Catalysed by thiosulfate/3-mercaptopyruvate sulfurtransferase: BTO02_20245.
- Parapyruvate <=> Pyruvate. Parapyruvate <=> 2 Pyruvate (R00008, EC 4.1.3.17). Catalysed by 4-hydroxy-4-methyl-2-oxoglutarate aldolase: BTO02_25305.
- Carbamoyl phosphate <=> Ammonia + CO2. ATP + Ammonia + HCO3- <=> ADP + Carbamoyl phosphate + H2O (R00150, EC 2.7.2.2). Catalysed by carbamate kinase: BTO02_28805.
- D-Glucose 1-phosphate <=> UDP-glucose. UTP + D-Glucose 1-phosphate <=> Diphosphate + UDP-glucose (R00289, EC 2.7.7.9). Catalysed by UTP--glucose-1-phosphate uridylyltransferase: BTO02_11900, BTO02_14705, BTO02_23260.
- UDP-glucose <=> UDP-glucuronate. UDP-glucose + H2O + 2 NAD+ <=> UDP-glucuronate + 2 NADH + 2 H+ (R00286, EC 1.1.1.22). Catalysed by UDPglucose 6-dehydrogenase: BTO02_11985, BTO02_15660.
- 4-Carboxy-4-hydroxy-2-oxoadipate <=> Pyruvate + Oxaloacetate. 4-Carboxy-4-hydroxy-2-oxoadipate <=> Oxaloacetate + Pyruvate (R00350, EC 4.1.3.17). Catalysed by 4-hydroxy-4-methyl-2-oxoglutarate aldolase: BTO02_25305.
- O-Phospho-L-serine <=> L-Serine. O-Phospho-L-serine + H2O <=> L-Serine + Orthophosphate (R00582, EC 3.1.3.3). Catalysed by phosphoserine phosphatase: BTO02_12445.
- (R)-Lactate <=> Pyruvate. (R)-Lactate + NAD+ <=> Pyruvate + NADH + H+ (R00704, EC 1.1.1.28). Catalysed by D-lactate dehydrogenase: BTO02_16985.
- Ethanol <=> Acetaldehyde. Ethanol + NADP+ <=> Acetaldehyde + NADPH + H+ (R00746, EC 1.1.1.2). Catalysed by alcohol dehydrogenase (NADP+): BTO02_10275.
- Ethanol <=> Acetaldehyde. Ethanol + NAD+ <=> Acetaldehyde + NADH + H+ (R00754, EC 1.1.1.1). Catalysed by S-(hydroxymethyl)glutathione dehydrogenase / alcohol dehydrogenase: BTO02_03615; alcohol dehydrogenase, propanol-preferring: BTO02_06045, BTO02_21470.
- D-Fructose 1-phosphate <=> Glycerone phosphate. D-Fructose 1-phosphate <=> Glycerone phosphate + D-Glyceraldehyde (R02568, EC 4.1.2.13). Catalysed by fructose-bisphosphate aldolase, class I: BTO02_32275; fructose-bisphosphate aldolase, class II: BTO02_03515.
- alpha-D-Glucose <=> beta-D-Glucose (R01602, EC 5.1.3.3). Catalysed by aldose 1-epimerase: BTO02_16750, BTO02_17985, BTO02_22980.
- D-Glucono-1,5-lactone <=> D-Gluconic acid. D-Glucono-1,5-lactone + H2O <=> D-Gluconic acid (R01519, EC 3.1.1.17). Catalysed by gluconolactonase: BTO02_11770, BTO02_23145, BTO02_25620, BTO02_32660.
- beta-D-Glucose <=> beta-D-Glucose 6-phosphate. ATP + beta-D-Glucose <=> ADP + beta-D-Glucose 6-phosphate (R01600, EC 2.7.1.2). Catalysed by glucokinase: BTO02_05230.
- beta-D-Glucose <=> beta-D-Glucose 6-phosphate. Polyphosphate + beta-D-Glucose <=> Polyphosphate + beta-D-Glucose 6-phosphate (R02187, EC 2.7.1.63). Catalysed by polyphosphate glucokinase: BTO02_16820.
- alpha-D-Glucose <=> alpha-D-Glucose 6-phosphate. ATP + alpha-D-Glucose <=> ADP + alpha-D-Glucose 6-phosphate (R01786, EC 2.7.1.2). Catalysed by glucokinase: BTO02_05230.
- alpha-D-Glucose <=> alpha-D-Glucose 6-phosphate. Polyphosphate + alpha-D-Glucose <=> Polyphosphate + alpha-D-Glucose 6-phosphate (R02189, EC 2.7.1.63). Catalysed by polyphosphate glucokinase: BTO02_16820.
- D-Glucose 1-phosphate <=> alpha-D-Glucose 6-phosphate (R00959, EC 5.4.2.2). Catalysed by phosphomannomutase / phosphoglucomutase: BTO02_07230.

The pathway described above: Microbial metabolism in diverse environments - Paraburkholderia sp. SOS3
KEGG pathway para01120
